AGORA2 Staphylococcus aureus M1083: Galactose metabolism
Organism: Staphylococcus aureus M1083
9 reactions and 6 genes.

reaction | equation | compartment | EC | gene rule | PMID
6-phospho-beta-galactosidase | H2O + Lactose 6-phosphate <-> 6-Phospho-D-galactose + D-glucose | cytosol | 3.2.1.85 | - | -
6-phospho-beta-galactosidase | H2O + Lactose 6-phosphate <-> 6-Phospho-D-galactose + beta D-glucose | cytosol | 3.2.1.85 | WW3_RS14320 | -
galactose-6-phosphate isomerase | 6-Phospho-D-galactose <-> D-Tagatose 6-phosphate | cytosol | 5.3.1.26 | - | -
Galactitol-1-phosphate dehydrogenase | Galactitol 1-phosphate + NAD+ <-> H+ + NADH + D-Tagatose 6-phosphate | cytosol | 1.1.1.251 | WW3_RS04965 | -
Galactokinase | ATP + D-Galactose -> ADP + D-galactopyranose 1-phosphate + H+ | cytosol | 2.7.1.6 | - | -
UDPglucose-Hexose-1-Phosphate Uridylyltransferase | D-galactopyranose 1-phosphate + UDPglucose <-> D-Glucose 1-phosphate + UDP-D-galactose(2-) | cytosol | 2.7.7.12 | - | -
UTP-Glucose-1-Phosphate Uridylyltransferase | D-Glucose 1-phosphate + H+ + UTP <-> Diphosphate + UDPglucose | cytosol | 2.7.7.9 | WW3_RS15825 | -
UDPglucose 4-Epimerase | UDPglucose <-> UDP-D-galactose(2-) | cytosol | 5.1.3.2 | WW3_RS04375 or WW3_RS04550 | -
Tagatose-bisphosphate aldolase | D-Tagatose 1,6-biphosphate <-> Dihydroxyacetone phosphate + Glyceraldehyde 3-phosphate | cytosol | 4.1.2.40 | WW3_RS14335 | -

Genes: WW3_RS14320, WW3_RS15825, WW3_RS04965, WW3_RS14335, WW3_RS04375, WW3_RS04550